Alternate Carbon and Nitrogen source, Amines and Polyamines Metabolism in an organism or community that the file does not name
Subsystem of Mergem of iABA974 (mergem v1.1.0) (AzizBenA/iABA974_SoF1_GEM), a genome-scale metabolic model of an organism or community that the file does not name. It holds 21 reactions and 17 genes.
The model file names no subsystems; reactions are grouped by the subsystem or pathway that their identifiers have in BiGG, VMH, KEGG or MetaCyc, so a group may be only a fragment of its pathway.

1. Betaine-aldehyde dehydrogenase (BETALDHy), EC 1.2.1.8
   Betaine aldehyde + H2O + NADP+ → Glycine betaine + 2 H+ + NADPH  (cytosol)
   Genes: AAFOLC_08760 or AAFOLC_17480

2. Glycine betaine demethylase (GBDM)
   Glycine betaine + H2O + O2 → N,N-Dimethylglycine + Formaldehyde + Hydrogen peroxide  (cytosol)
   Genes: AAFOLC_11345

3. Dimethylglycine dehydrogenase (DMGDH2)
   N,N-Dimethylglycine + H2O + NAD+ ⇌ Formaldehyde + H+ + NADH + Sarcosine  (cytosol)

4. Sarcosine oxidase  tetrahydrofolate dependent (SARCOX2)
   O2 + Sarcosine + 5,6,7,8-Tetrahydrofolate → Glycine + Hydrogen peroxide + 5,10-Methylenetetrahydrofolate  (cytosol)
   Genes: AAFOLC_08460 and AAFOLC_08470

5. CHOLINE-SULFATASE-RXN (CHOLSH), EC 3.1.6.6
   Choline sulfate + H2O → Choline + H+ + Sulfate  (cytosol)

6. Carnitine 3 dehydrogenase (CRNDH)
   L-Carnitine + NAD+ → 3 dehydrocarnitine + H+ + NADH  (cytosol)
   Genes: AAFOLC_15560

7. 3 oxoacid CoA transferase  Succinyl CoA dehydrocarnitine (OCOAT4)
   3 dehydrocarnitine + Succinyl-CoA → 3 dehydrocarnitine coenzyme A + Succinate  (cytosol)
   Genes: AAFOLC_03745 and AAFOLC_03750

8. Glycine betaine CoA C acetyltransferase (GLYBACT1r)
   CoA + 3 dehydrocarnitine coenzyme A ⇌ Acetyl-CoA + Glycine betaine coenzyme A  (cytosol)
   Genes: AAFOLC_07790 or AAFOLC_13685 or AAFOLC_20240

9. Glycine betaine CoA thioesterase (GLYBCOAT)
   Glycine betaine coenzyme A + H2O → CoA + Glycine betaine + H+  (cytosol)

10. Putrescine Transaminase  pyruvate (PTRCTA2), EC 2.6.1.-, 2.6.1.113, 2.6.1.29
   Putrescine + Pyruvate → 4-Aminobutanal + L-Alanine  (cytosol)
   Genes: AAFOLC_09890

11. Gamma glutamyl delta amino valeric acid hydrolase (GG15DAPAH)
   Gamma glutamyl gamma delta Aminovalerate acid + H2O → 5-Aminopentanoate + L-Glutamate  (cytosol)
   Genes: AAFOLC_10250

12. Gamma glutamyl cadaverine synthase (GG15DAPS)
   1,5-Diaminopentane + ATP + L-Glutamate → ADP + Gamma glutamyl cadaverine synthase + H+ + Phosphate  (cytosol)
   Genes: AAFOLC_00445 or AAFOLC_06360

13. Gamma glutamyl cadaverine oxidase (GG15DAPO)
   Gamma glutamyl cadaverine synthase + H2O + O2 → Gamma glutamyl delta Aminopentanal + Hydrogen peroxide + Ammonium  (cytosol)
   Genes: AAFOLC_00440

14. Gamma glutamyl delta aminovalerate dehydrogenase (GG15DAPDxr)
   Gamma glutamyl delta Aminopentanal + H2O + NAD+ ⇌ Gamma glutamyl gamma delta Aminovalerate acid + 2 H+ + NADH  (cytosol)
   Genes: AAFOLC_09880

15. Gamma glutamyl diaminopropane synthase (GGDAPS)
   1 3 Diaminopropane + ATP + L-Glutamate → ADP + Gamma glutamyl diaminopropane + H+ + Phosphate  (cytosol)
   Genes: AAFOLC_00445 or AAFOLC_06360

16. Gamma glutamyl diaminopropane oxidase (GGDAPO)
   Gamma glutamyl diaminopropane + H2O + O2 → Gamma glutamyl beta Aminopropion aldehyde + Hydrogen peroxide + Ammonium  (cytosol)

17. Gamma glutamyl beta aminopropionate dehydrogenase (GGDAPDxr)
   Gamma glutamyl beta Aminopropion aldehyde + H2O + NAD+ ⇌ Gamma glutamyl gamma beta Aminopropionate + 2 H+ + NADH  (cytosol)
   Genes: AAFOLC_09880

18. Gamma glutamyl beta aminopropionic acid hydrolase (GGDAPAH)
   Gamma glutamyl gamma beta Aminopropionate + H2O → Beta-Alanine + L-Glutamate  (cytosol)
   Genes: AAFOLC_10250

19. Gamma glutamyl spermidine synthase (GGSPMDS)
   ATP + L-Glutamate + Spermidine → ADP + Gamma glutamyl spermidine + H+ + Phosphate  (cytosol)
   Genes: AAFOLC_00445

20. Gamma glutamyl spermidine oxidase (GGSPMDO)
   Gamma glutamyl spermidine + H2O + O2 → 1 3 Diaminopropane + Gamma-glutamyl-gamma-butyraldehyde + Hydrogen peroxide  (cytosol)
   Genes: AAFOLC_00440

21. Gamma glutamyl gamma aminobutyric acid dehydrogenase (GGGABADxr), EC 1.2.1.-, 1.2.1.99
   Gamma-glutamyl-gamma-butyraldehyde + H2O + NAD+ ⇌ Gamma-glutamyl-gamma aminobutyric acid + 2 H+ + NADH  (cytosol)
   Genes: AAFOLC_09880